One subsystem of Path2Models BMID000000140702, a genome-scale metabolic model of Lactobacillus crispatus (strain ST1): 11 reactions and 5 genes.
The model assigns no subsystems; reactions are grouped by the KEGG pathway of their KEGG reaction, so a group may be only a fragment of its pathway. Arrows are two-way because the pipeline did not curate directions.

- H(+) + NADH(2-) + folate <-> dihydrofolate(2-) + NAD(+) in the intracellular. dihydrofolate:NAD+ oxidoreductase (EC 1.5.1.3), encoded by LCRIS_00955.
- H(+) + NADH(2-) + dihydrofolate(2-) <-> (6S)-5,6,7,8-tetrahydrofolate + NAD(+) in the intracellular. 5,6,7,8-tetrahydrofolate:NAD+ oxidoreductase (EC 1.5.1.3), encoded by LCRIS_00955.
- 2 H(+) + 2 NADH(2-) + folate <-> (6S)-5,6,7,8-tetrahydrofolate + 2 NAD(+) in the intracellular. 5,6,7,8-tetrahydrofolate:NAD+ oxidoreductase (EC 1.5.1.3), encoded by LCRIS_00955.
- H(+) + dihydrofolate(2-) + NADPH <-> NADP(+) + (6S)-5,6,7,8-tetrahydrofolate in the intracellular. 5,6,7,8-tetrahydrofolate:NADP+ oxidoreductase (EC 1.5.1.3), encoded by LCRIS_00955 or MetaCyc_GIX1_1019_MONOMER.
- H(+) + NADPH + folate <-> dihydrofolate(2-) + NADP(+) in the intracellular. dihydrofolate:NADP+ oxidoreductase (EC 1.5.1.3), encoded by LCRIS_00955.
- H(+) + dihydrofolate(2-) + ADP + phosphate <-> ATP + L-glutamate + 7,8-dihydropteroate in the intracellular. 7,8-dihydropteroate:L-glutamate ligase (ADP-forming) (EC 6.3.2.12, 6.3.2.17), encoded by LCRIS_00814 or MetaCyc_GIX1_877_MONOMER.
- Tetrahydrofolyl-[Glu](n) + ATP + L-glutamate <-> Tetrahydrofolyl-[Glu](n) + ADP + phosphate in the intracellular. Tetrahydrofolyl-[Glu](n):L-glutamate gamma-ligase (ADP-forming) (EC 6.3.2.17), encoded by LCRIS_00814.
- ATP + (6S)-5,6,7,8-tetrahydrofolate + L-glutamate <-> a tetrahydrofolate-glutamate + ADP + phosphate in the intracellular. Tetrahydrofolate:L-glutamate gamma-ligase (ADP-forming) (EC 6.3.2.17), encoded by LCRIS_00814.
- chorismate(2-) + L-glutamine zwitterion <-> 4-amino-4-deoxychorismate(1-) + L-glutamate in the intracellular. chorismate:L-glutamine aminotransferase (EC 2.6.1.85), encoded by MetaCyc_GIX1_2020_MONOMER.
- H(+) + pyruvate + 4-aminobenzoate <-> 4-amino-4-deoxychorismate(1-) in the intracellular. 4-amino-4-deoxychorismate pyruvate-lyase (EC 4.1.3.38), no gene assigned.
- 2 H(+) + 2 NADPH + folate <-> 2 NADP(+) + (6S)-5,6,7,8-tetrahydrofolate in the intracellular. 5,6,7,8-tetrahydrofolate:NADP+ oxidoreductase (EC 1.5.1.3), encoded by LCRIS_00955.

Genes: LCRIS_00955, MetaCyc_GIX1_1019_MONOMER, LCRIS_00814, MetaCyc_GIX1_877_MONOMER, MetaCyc_GIX1_2020_MONOMER

Subsystem: Folate biosynthesis